# Cardiolipin Biosynthesis CL(8:0/13:0/23:0/a-25:0) (SMP0306956)

Organism: Mus musculus
Category: Metabolite Pathway / Metabolic

## Summary
Cardiolipin (CL) is an important component of the inner mitochondrial membrane where it constitutes about 20% of the total lipid composition. It is essential for the optimal function of numerous enzymes that are involved in mitochondrial energy metabolism (Wikipedia). Cardiolipin biosynthesis occurs mainly in the mitochondria, but there also exists an alternative synthesis route for CDP-diacylglycerol that takes place in the endoplasmic reticulum. This second route may supplement this pathway. All membrane-localized enzymes are coloured dark green in the image. First, dihydroxyacetone phosphate (or glycerone phosphate) from glycolysis is used by the cytosolic enzyme glycerol-3-phosphate dehydrogenase [NAD(+)] to synthesize sn-glycerol 3-phosphate. Second, the mitochondrial outer membrane enzyme glycerol-3-phosphate acyltransferase esterifies an acyl-group to the sn-1 position of sn-glycerol 3-phosphate to form 1-acyl-sn-glycerol 3-phosphate (lysophosphatidic acid or LPA). Third, the enzyme 1-acyl-sn-glycerol-3-phosphate acyltransferase converts LPA into phosphatidic acid (PA or 1,2-diacyl-sn-glycerol 3-phosphate) by esterifying an acyl-group to the sn-2 position of the glycerol backbone. PA is then transferred to the inner mitochondrial membrane to continue cardiolipin synthesis. Fourth, magnesium-dependent phosphatidate cytidylyltransferase catalyzes the conversion of PA into CDP-diacylglycerol. Fifth, CDP-diacylglycerol--glycerol-3-phosphate 3-phosphatidyltransferase synthesizes phosphatidylglycerophosphate (PGP). Sixth, phosphatidylglycerophosphatase and protein-tyrosine phosphatase dephosphorylates PGP to form phosphatidylglycerol (PG). Last, cardiolipin synthase catalyzes the synthesis of cardiolipin by transferring a phosphatidyl group from a second CDP-diacylglycerol to PG. It requires a divalent metal cation cofactor.

## References
PMID 3027100, PMID 3755721, PMID 3015943, PMID 1721057, PMID 16682971, PMID 16141072